A KEGG organism pathway
Organism: Salmonella enterica subsp. enterica serovar Typhimurium U288 (Prokaryotes > Bacteria > Enterobacteria > Salmonella)
Genes are placed on KEGG's reference pathway by orthology. The organism may not use every step.
Only part of this genome's gene assignments is listed here.

Reactions
* 5-Fluoromuconolactone => 2-Maleylacetate. 5-Fluoromuconolactone + H2O <=> 2-Maleylacetate + Hydrofluoric acid (R08120, EC 3.1.1.45). Catalysed by carboxymethylenebutenolidase: STU288_20000.
* 4-Fluoromuconolactone => 2-Maleylacetate. 4-Fluoromuconolactone + H2O <=> 2-Maleylacetate + Hydrofluoric acid (R08121, EC 3.1.1.45). Catalysed by carboxymethylenebutenolidase: STU288_20000.

Name of this pathway: Fluorobenzoate degradation - Salmonella enterica subsp. enterica serovar Typhimurium U288
KEGG pathway setu00364
Class: Metabolism > Xenobiotics biodegradation and metabolism
